Anthocyanin biosynthesis in Lacticaseibacillus rhamnosus
Subsystem of Lactobacillus rhamnosus strain Lrh20 (Tjmoutinho/Lactobacillus), a genome-scale metabolic model of Lacticaseibacillus rhamnosus. It holds 6 reactions and 1 gene.
The model file names no subsystems; reactions are grouped by the subsystem or pathway that their identifiers have in BiGG, VMH, KEGG or MetaCyc, so a group may be only a fragment of its pathway.

1. hydroxycinnamoyl-CoA:anthocyanidin 3,5-diglucoside 5-O-glucoside-6'''-O-hydroxycinnamoyltransferase, EC 2.3.1.153
   4-Coumaroyl-CoA + Pelargonin ⇌ CoA + Pelargonidin 3-O-beta-D-glucoside 5-O-(6-coumaroyl-beta-D-glucoside)  (cytosol)
   Genes: 47715_._145_._peg_._1601

2. hydroxycinnamoyl-CoA:anthocyanidin 3,5-diglucoside 5-O-glucoside-6'''-O-hydroxycinnamoyltransferase, EC 2.3.1.153
   Caffeoyl-CoA + Cyanin ⇌ CoA + Cyanidin 3-glucoside 5-caffeoylglucoside  (cytosol)
   Genes: 47715_._145_._peg_._1601

3. hydroxycinnamoyl-CoA:anthocyanidin 3,5-diglucoside 5-O-glucoside-6'''-O-hydroxycinnamoyltransferase, EC 2.3.1.153
   Caffeoyl-CoA + Delphin ⇌ CoA + Delphinidin 3-glucoside 5-caffoyl-glucoside  (cytosol)
   Genes: 47715_._145_._peg_._1601

4. hydroxycinnamoyl-CoA:anthocyanidin 3,5-diglucoside 5-O-glucoside-6'''-O-hydroxycinnamoyltransferase, EC 2.3.1.153
   4-Coumaroyl-CoA + Delphin ⇌ CoA + Delphinidin 3-O-beta-D-glucoside 5-O-(6-coumaroyl-beta-D-glucoside)  (cytosol)
   Genes: 47715_._145_._peg_._1601

5. hydroxycinnamoyl-CoA:anthocyanidin 3,5-diglucoside 5-O-glucoside-6'''-O-hydroxycinnamoyltransferase, EC 2.3.1.153
   Caffeoyl-CoA + Pelargonin ⇌ CoA + Pelargonidin 3-glucoside 5-caffeoylglucoside  (cytosol)
   Genes: 47715_._145_._peg_._1601

6. hydroxycinnamoyl-CoA:anthocyanidin 3,5-diglucoside 5-O-glucoside-6'''-O-hydroxycinnamoyltransferase, EC 2.3.1.153
   4-Coumaroyl-CoA + Cyanin ⇌ CoA + Cyanidin 3-O-beta-D-glucoside 5-O-(6-coumaroyl-beta-D-glucoside)  (cytosol)
   Genes: 47715_._145_._peg_._1601